Valine, leucine and isoleucine biosynthesis in Bifidobacteriaceae bacterium GH005
Subsystem of 2026092.4 (emmamglass/bacterialvaginosis_interactions), a genome-scale metabolic model of Bifidobacteriaceae bacterium GH005. It holds 3 reactions and 3 genes.
The model file names no subsystems; reactions are grouped by the subsystem or pathway that their identifiers have in BiGG, VMH, KEGG or MetaCyc, so a group may be only a fragment of its pathway.
Gene identifiers with a prefix, such as gva:HMPREF0424_0819, appear to be sequence matches in KEGG and can belong to other species.

reaction | equation | compartment | EC | gene rule | PMID
Valine--Pyruvate Aminotransferase | L-Valine + Pyruvate ⇌ 3-Methyl-2-oxobutanoate + L-Alanine | cytosol | 2.6.1.66 | gva:HMPREF0424_0819 or gva:HMPREF0424_1311 | -
Acetolactate Synthase | Pyruvate + H+ + 2-Oxobutyrate ⇌ CO2 + 2-Aceto-2-hydroxybutanoate | cytosol | 2.2.1.6 | gva:HMPREF0424_1043 | -
(S)-2-acetolactate pyruvate-lyase (carboxylating) | 2 Pyruvate + H+ → CO2 + (2S)-2-hydroxy-2-methyl-3-oxobutanoate | cytosol | 2.2.1.6, 4.1.3.18 | gva:HMPREF0424_1043 | -

Genes: gva:HMPREF0424_0819, gva:HMPREF0424_1311, gva:HMPREF0424_1043